fatty acid beta-oxidation II (peroxisome) in Hoylesella buccalis ATCC 35310
Subsystem of 679190.3 (emmamglass/ProbioticsAndWomensHealth), a genome-scale metabolic model of Hoylesella buccalis ATCC 35310. It holds 3 reactions and 2 genes.
The model file names no subsystems; reactions are grouped by the subsystem or pathway that their identifiers have in BiGG, VMH, KEGG or MetaCyc, so a group may be only a fragment of its pathway.
Gene identifiers with a prefix, such as fnu:FN1424, appear to be sequence matches in KEGG and can belong to other species.

1. Acyl-Coa Oxidase, EC 1.3.3.6
   Hexanoyl-CoA + O2 -> (2E)-Hexenoyl-CoA + H2O2  (cytosol)
   Genes: fnu:FN1424 or lkm:EFP84_03675

2. Acyl-Coa Oxidase, EC 1.3.3.6
   Myristoyl-CoA + O2 -> (2E)-Tetradecenoyl-CoA + H2O2  (cytosol)
   Genes: lkm:EFP84_03675

3. Acyl-Coa Oxidase, EC 1.3.3.6
   O2 + Palmitoyl-CoA -> (2E)-Hexadecenoyl-CoA + H2O2  (cytosol)
   Genes: lkm:EFP84_03675

Genes: fnu:FN1424, lkm:EFP84_03675